Lipopolysaccharide biosynthesis in Pseudomonas aeruginosa
Subsystem of Pseudomonas_aeruginosa_RMI_SEED_model (liaochen1988/Source_code_for_Pseudomonas_Metabolomics_Paper), a genome-scale metabolic model of Pseudomonas aeruginosa. It holds 18 reactions and 15 genes.
The model file names no subsystems; reactions are grouped by the subsystem or pathway that their identifiers have in BiGG, VMH, KEGG or MetaCyc, so a group may be only a fragment of its pathway.

reaction | equation | compartment | EC | gene rule | PMID
phosphoenolpyruvate D arabinose 5 phosphate C 1 carboxyvinyltransferase phosphate hydrolysing 2 carboxy 2 oxoethyl forming | H2O + Phosphoenolpyruvate + D-Arabinose5-phosphate → Phosphate + 3-Deoxy-D-manno-octulosonate8-phosphate | cytosol_0 | 2.5.1.55, 4.1.2.16 | fig|287.6626.peg.1495 | -
3-Deoxy-D-manno-octulosonate-8-phosphate 8-phosphohydrolase | H2O + 3-Deoxy-D-manno-octulosonate8-phosphate → Phosphate + KDO | cytosol_0 | 3.1.3.45 | fig|287.6626.peg.3450 | -
CTP:3-deoxy-D-manno-octulosonate cytidylyltransferase | CTP + KDO → PPi + H+ + CMP-KDO | cytosol_0 | 2.7.7.38 | (fig|287.6626.peg.2158 or fig|287.6626.peg.4999) or (fig|287.6626.peg.1480 or fig|287.6626.peg.2855) | -
CMP 3 deoxy D manno oct 2 ulosonate KDO lipid IVA 3 deoxy D manno oct 2 ulosonate transferase | KDO-lipid IV(A) + CMP-KDO → H+ + kdo2-lipid iva + CMP | cytosol_0 | 2.4.99.13 | unknown gene | -
Endotoxin Synthesis (lauroyl transferase) | kdo2-lipid iva + Dodecanoyl-ACP → Lauroyl-KDO2-lipid IV(A) + ACP | cytosol_0 | 2.3.1.-, 2.3.1.241 | fig|287.6626.peg.11 or fig|287.6626.peg.1892 | -
Endotoxin Synthesis (myristoyl transferase) | Lauroyl-KDO2-lipid IV(A) + Myristoyl-ACP → kdo2-lipid a + ACP | cytosol_0 | 2.3.1.- | unknown gene | -
CMP 3 deoxy D manno oct 2 ulosonate lipid IVA 3 deoxy D manno oct 2 ulosonate transferase | CMP-KDO + Lipid IV(A) → CMP + KDO-lipid IV(A) + H+ | cytosol_0 | 2.4.99.12 | unknown gene | -
3 Hydroxytetradecanoly acyl carrier protein UDP N acetyl glucosamine 3 O 3 hydroxytetradecanoyltransferase | UDP-N-acetylglucosamine + H+ + HMA → UDP-3-O-(beta-hydroxymyristoyl)-N-acetylglucosamine + ACP | cytosol_0 | 2.3.1.129 | fig|287.6626.peg.1487 | -
UDP 3 O 3R 3 hydroxymyristoyl N acetylglucosamine amidohydrolase | H2O + UDP-3-O-(beta-hydroxymyristoyl)-N-acetylglucosamine ⇌ Acetate + UDP-3-O-(beta-hydroxymyristoyl)-D-glucosamine | cytosol_0 | 3.5.1.108 | fig|287.6626.peg.3395 | -
3R 3 hydroxymyristoyl acyl carrier protein UDP 3 O 3R 3 hydroxymyristoyl alpha D glucosamine N acetyltransferase | UDP-3-O-(beta-hydroxymyristoyl)-D-glucosamine + HMA → UDP-2,3-bis(3-hydroxytetradecanoyl)glucosamine + ACP | cytosol_0 | 2.3.1.191 | fig|287.6626.peg.1485 | -
UDP 2 3 bis3 hydroxytetradecanoylglucosamine 2 3 bis 3 hydroxytetradecanoyl alpha D glucosaminyl 1 phosphate 2 3 bis3 hydroxytetradecanoyl glucosaminyltransferase | UDP-2,3-bis(3-hydroxytetradecanoyl)glucosamine + Lipid X ⇌ UDP + Lipid A disaccharide | cytosol_0 | 2.4.1.182 | fig|287.6626.peg.1488 | -
ATP 2 3 2 3 tetrakis3 hydroxytetradecanoyl D glucosaminyl beta D 1 6 glucosaminyl alpha phosphate 4 O phosphotransferase | ATP + Lipid A disaccharide ⇌ ADP + H+ + Lipid IV(A) | cytosol_0 | 2.7.1.130 | fig|287.6626.peg.2156 | -
UDP 2 3 bis3R 3 hydroxymyristoyl alpha D glucosamine 2 3 bis3R 3 hydroxymyristoyl beta D glucosaminyl 1 phosphate phosphohydrolase | H2O + UDP-2,3-bis(3-hydroxytetradecanoyl)glucosamine → 2 H+ + UMP + Lipid X | cytosol_0 | 3.6.1.54 | fig|287.6626.peg.4276 | -
D glycero beta D manno heptose 7 phosphate aldose ketose isomerase | Sedoheptulose7-phosphate → D-Glycero-D-manno-heptose7-phosphate | cytosol_0 | 5.3.1.28 | unknown gene | -
ATP D glycero beta D manno heptose 7 phosphate 1 phosphotransferase | D-Glycero-D-manno-heptose7-phosphate + ATP → H+ + ADP + D-Glycero-D-manno-heptose1-7-bisphosphate | cytosol_0 | 2.7.1.167 | unknown gene | -
D glycero beta D manno heptose 1 7 bisphosphate 7 phosphohydrolase | H2O + D-Glycero-D-manno-heptose1-7-bisphosphate → Phosphate + D-Glycero-D-manno-heptose1-phosphate | cytosol_0 | 3.1.3.82 | unknown gene | -
ATP D glycero beta D manno heptose 1 phosphate adenylyltransferase | D-Glycero-D-manno-heptose1-phosphate + ATP → ADP-D-glycero-D-manno-heptose + PPi | cytosol_0 | 2.7.7.70 | unknown gene | -
ADP-D-glycero-D-manno-heptose 6-epimerase | ADP-D-glycero-D-manno-heptose ⇌ ADP-L-glycero-D-manno-heptose | cytosol_0 | 5.1.3.20 | fig|287.6626.peg.1789 | -

Genes: fig|287.6626.peg.2156, fig|287.6626.peg.1495, fig|287.6626.peg.3450, fig|287.6626.peg.1488, fig|287.6626.peg.1485, fig|287.6626.peg.3395, fig|287.6626.peg.2158, fig|287.6626.peg.4999, fig|287.6626.peg.1480, fig|287.6626.peg.2855, fig|287.6626.peg.11, fig|287.6626.peg.1892, fig|287.6626.peg.1487, fig|287.6626.peg.4276, fig|287.6626.peg.1789